One subsystem of Model Exported from COBRA Toolbox (emilpaulitz/PCM), a genome-scale metabolic model of an organism or community that the file does not name: 3 reactions and 2 genes.

- O2, oxygen [chloroplast] + 2 H+, proton [chloroplast] + 2 Reduced ferredoxin [chloroplast] + [GP0401] PG(18:1(9Z)/16:0), prokaryotic [chloroplastMembrane] => 2 H2O, water [chloroplast] + 2 Oxidized ferredoxin [chloroplast] + [GP0401] PG(18:1(9Z)/16:1(3E)), prokaryotic [chloroplastMembrane]. palmitoyl-glycerolipid 3-E-desaturase (EC 1.14.19.43), encoded by H0E87_000298.
- H2O, water [chloroplast] + [GP0501] PGP(18:1(9Z)/16:0), prokaryotic [chloroplastMembrane] => Orthophosphate [chloroplast] + [GP0401] PG(18:1(9Z)/16:0), prokaryotic [chloroplastMembrane]. phosphatidylglycerol-phosphate phosphatase (EC 3.1.3.27), no gene assigned.
- O2, oxygen [chloroplast] + 2 H+, proton [chloroplast] + 2 Reduced ferredoxin [chloroplast] + [GP0401] PG(18:1(9Z)/16:1(3E)), prokaryotic [chloroplastMembrane] => 2 H2O, water [chloroplast] + 2 Oxidized ferredoxin [chloroplast] + [GP0401] PG(18:2(9Z,12Z)/16:1(3E)), prokaryotic [chloroplastMembrane]. omega-6 fatty acid desaturase, chloroplastic (EC 1.14.19.23), encoded by H0E87_012313.

Subsystem: phosphatidylglycerol synthesis, chloroplast